Organism: Mus musculus
Category: Metabolic

## Summary
A triglyceride (TG, triacylglycerol, TAG, or triacylglyceride) is an ester derived from glycerol and three fatty acids. Triglycerides are the main constituents of body fat in humans and other animals, as well as vegetable fat. They are also present in the blood to enable the bidirectional transference of adipose fat and blood glucose from the liver, and are a major component of human skin oils (Wikipedia). De novo biosynthesis of triglycerides is also known as the phosphatidic acid pathway, and it is mainly associated with the liver and adipose tissue. All membrane-localized enzymes are coloured dark green in the image. First, dihydroxyacetone phosphate (or glycerone phosphate) from glycolysis is used by the cytosolic enzyme glycerol-3-phosphate dehydrogenase [NAD(+)] to synthesize sn-glycerol 3-phosphate. Second, the mitochondrial outer membrane enzyme glycerol-3-phosphate acyltransferase esterifies an acyl-group to the sn-1 position of sn-glycerol 3-phosphate to form 1-acyl-sn-glycerol 3-phosphate (lysophosphatidic acid or LPA). The next three steps are localized to the endoplasmic reticulum membrane. The enzyme 1-acyl-sn-glycerol-3-phosphate acyltransferase converts LPA into phosphatidic acid (1,2-diacyl-sn-glycerol 3-phosphate) by esterifying an acyl-group to the sn-2 position of the glycerol backbone. Next, magnesium-dependent phosphatidate phosphatase catalyzes the conversion of phosphatidic acid into diacylglycerol. Last, the enzyme diacylglycerol O-acyltransferase synthesizes triacylglycerol from diacylglycerol and a fatty acyl-CoA.

## Steps
1. NADH + Dihydroxyacetone phosphate + Hydrogen Ion => NAD + Glycerol 3-phosphate; enzyme: Glycerol-3-phosphate dehydrogenase [NAD(+)], cytoplasmic (Gpd1)
2. Tetradecanoyl-CoA + Glycerol 3-phosphate => Coenzyme A + LPA(14:0/0:0); enzyme: Glycerol-3-phosphate acyltransferase 1, mitochondrial (Gpam)
3. Transport: LPA(14:0/0:0) [Mitochondrial Outer Membrane] => LPA(14:0/0:0) [Endoplasmic Reticulum Membrane]
4. Eicosanoyl-CoA + LPA(14:0/0:0) => Coenzyme A + PA(14:0/20:0); enzyme: 1-acyl-sn-glycerol-3-phosphate acyltransferase beta (Agpat2)
5. PA(14:0/20:0) + Water => DG(14:0/20:0/0:0) + Phosphate; enzyme: Phosphatidate phosphatase LPIN1 (Lpin1)
6. Arachidonyl-CoA + DG(14:0/20:0/0:0) => Coenzyme A + TG(14:0/20:0/20:4(5Z,8Z,11Z,14Z)); enzyme: Diacylglycerol O-acyltransferase 1 (Dgat1)

## Linked pathways
Glycolysis via Dihydroxyacetone phosphate

## Proteins
Diacylglycerol O-acyltransferase 1 (Dgat1, Q9Z2A7); Glycerol-3-phosphate acyltransferase 1, mitochondrial (Gpam, Q61586); Phosphatidate phosphatase LPIN1 (Lpin1, Q91ZP3); 1-acyl-sn-glycerol-3-phosphate acyltransferase beta (Agpat2, Q8K3K7); Glycerol-3-phosphate dehydrogenase [NAD(+)], cytoplasmic (Gpd1, P13707)

## Metabolites
Arachidonyl-CoA; Coenzyme A; DG(14:0/20:0/0:0); Dihydroxyacetone phosphate; Eicosanoyl-CoA; Glycerol 3-phosphate; Hydrogen Ion; LPA(14:0/0:0); NAD; NADH; PA(14:0/20:0); Phosphate; TG(14:0/20:0/20:4(5Z,8Z,11Z,14Z)); Tetradecanoyl-CoA; Water

Pathway: De Novo Triacylglycerol Biosynthesis TG(14:0/20:0/20:4(5Z,8Z,11Z,14Z)) (SMP0064188, PW065198)